miBC2022_Adlercreutzia_aquisgranensis_DSM108611-draft (thh32/MiMiC2): m-cresol degradation
Organism: an organism or community that the file does not name
8 reactions and 1 gene.

reaction | equation | compartment | EC | gene rule | PMID
4-Hydroxybenzaldehyde:NADP+ oxidoreductase | H2O + NADP + p-Hydroxybenzaldehyde ⇌ 2 H+ + NADPH + 4-Hydroxybenzoate | cytosol | 1.2.1.7 | NODE_3_length_224018_cov_390.624977_140384_139110 | -
benzaldehyde:NADP+ oxidoreductase | H2O + NADP + Benzaldehyde ⇌ 2 H+ + NADPH + Benzoate | cytosol | 1.2.1.7 | NODE_3_length_224018_cov_390.624977_140384_139110 | -
p-Methylbenzaldehyde:NADP+ oxidoreductase | H2O + NADP + p-Tolualdehyde ⇌ 2 H+ + NADPH + Toluate | cytosol | 1.2.1.7 | NODE_3_length_224018_cov_390.624977_140384_139110 | -
Benzaldehyde dehydrogenase | H2O + NAD + p-Tolualdehyde ⇌ 2 H+ + NADH + Toluate | cytosol | 1.2.1.7 | NODE_3_length_224018_cov_390.624977_140384_139110 | -
rxn03934 | H2O + NADP + o-Tolualdehyde ⇌ 2 H+ + NADPH + o-Toluate | cytosol | 1.2.1.7 | NODE_3_length_224018_cov_390.624977_140384_139110 | -
rxn03935 | H2O + NADP + m-Tolualdehyde ⇌ 2 H+ + NADPH + m-toluate | cytosol | 1.2.1.7 | NODE_3_length_224018_cov_390.624977_140384_139110 | -
Benzaldehyde dehydrogenase | H2O + NAD + m-Tolualdehyde ⇌ 2 H+ + NADH + m-toluate | cytosol | 1.2.1.7 | NODE_3_length_224018_cov_390.624977_140384_139110 | -
3-hydroxybenzaldehyde:NADP+ oxidoreductase | H2O + NADP + 3-Hydroxybenzaldehyde ⇌ 2 H+ + NADPH + 3-Hydroxybenzoate | cytosol | 1.2.1.7 | NODE_3_length_224018_cov_390.624977_140384_139110 | -